One subsystem of manualGapfilling (sysbiolux/ISB705MetabolicNetworkModeling), a genome-scale metabolic model of Arabidopsis thaliana: 16 reactions and 6 genes.

reaction | equation | compartment | EC | gene rule | PMID
DET2 (DE-ETIOLATED 2) | Campest-4-en-3-one + NADPH → 5alpha-Campestan-3-one + NADP+ | unknownCompartment3 | - | DET2 [AT2G38050] | -
DWF4 (DWARF 4) | 5alpha-Campestan-3-one + NADPH + Oxygen_c → 22alpha-Hydroxy-5alpha-campestan-3-one + H2O_c + NADP+ | unknownCompartment3 | - | DWF4 [AT3G50660] | -
DWF4 (DWARF 4) | 6-Oxocampestanol + NADPH + Oxygen_c → Cathasterone + H2O_c + NADP+ | unknownCompartment3 | - | DWF4 [AT3G50660] | -
CPD (CABBAGE 3); oxygen binding | Cathasterone + Oxygen_c + Reduced acceptor → Acceptor + H2O_c + Teasterone | unknownCompartment3 | - | CPD [AT5G05690] | -
CYP90D1 (CYTOCHROME P450, FAMILY 90, SUBFAMILY D, POLYPEPTIDE 1); oxidoreductase, acting on paired donors, with incorporation or reduction of molecular oxygen, NADH or NADPH as one donor, and incorporation of one atom of oxygen / oxygen binding | Teasterone ⇌ 3-Dehydroteasterone | unknownCompartment3 | - | CYP90D1 [AT3G13730] | -
DWF4 (DWARF 4) | Campesterol + NADPH + Oxygen_c → 22alpha-Hydroxy-campesterol + H2O_c + NADP+ | unknownCompartment3 | - | DWF4 [AT3G50660] | -
BR6OX2/CYP85A2 (BRASSINOSTEROID-6-OXIDASE 2); monooxygenase/ oxygen binding | 6-Deoxocastasterone + Oxygen_c → 6alpha-Hydroxy-castasterone + H2O_c | unknownCompartment3 | - | BR6OX2 [AT3G30180] or BR6OX1 [AT5G38970] | -
BR6OX2/CYP85A2 (BRASSINOSTEROID-6-OXIDASE 2); monooxygenase/ oxygen binding | 6alpha-Hydroxy-castasterone → Castasterone | unknownCompartment3 | - | BR6OX2 [AT3G30180] or BR6OX1 [AT5G38970] | -
DWF4 (DWARF 4) | Campest-4-en-3-one + NADPH + Oxygen_c → 22alpha-Hydroxy-campest-4-en-3-one + H2O_c + NADP+ | unknownCompartment3 | - | DWF4 [AT3G50660] | -
DET2 (DE-ETIOLATED 2) | 22alpha-Hydroxy-campest-4-en-3-one + NADPH → 22alpha-Hydroxy-5alpha-campestan-3-one + NADP+ | unknownCompartment3 | - | DET2 [AT2G38050] | -
DWF4 (DWARF 4) | Campestanol + NADPH + Oxygen_c → 6-Deoxocathasterone + H2O_c + NADP+ | unknownCompartment3 | - | DWF4 [AT3G50660] | -
CPD (CABBAGE 3); oxygen binding | 6-Deoxocathasterone + Oxygen_c → 6-Deoxoteasterone + H2O_c | unknownCompartment3 | - | CPD [AT5G05690] | -
CYP90D1 (CYTOCHROME P450, FAMILY 90, SUBFAMILY D, POLYPEPTIDE 1); oxidoreductase, acting on paired donors, with incorporation or reduction of molecular oxygen, NADH or NADPH as one donor, and incorporation of one atom of oxygen / oxygen binding | 6-Deoxoteasterone ⇌ 3-Dehydro-6-deoxoteasterone | unknownCompartment3 | - | CYP90D1 [AT3G13730] | -
BR6OX2/CYP85A2 (BRASSINOSTEROID-6-OXIDASE 2); monooxygenase/ oxygen binding | 3-Dehydro-6-deoxoteasterone + Oxygen_c → 3-Dehydroteasterone + H2O_c | unknownCompartment3 | - | BR6OX2 [AT3G30180] or BR6OX1 [AT5G38970] | -
BR6OX2/CYP85A2 (BRASSINOSTEROID-6-OXIDASE 2); monooxygenase/ oxygen binding | 6-Deoxoteasterone + Oxygen_c → H2O_c + Teasterone | unknownCompartment3 | - | BR6OX2 [AT3G30180] or BR6OX1 [AT5G38970] | -
BR6OX2/CYP85A2 (BRASSINOSTEROID-6-OXIDASE 2); monooxygenase/ oxygen binding | 6-Deoxotyphasterol + Oxygen_c → H2O_c + Typhasterol | unknownCompartment3 | - | BR6OX2 [AT3G30180] or BR6OX1 [AT5G38970] | -

Genes: DET2, DWF4, CPD, CYP90D1, BR6OX2, BR6OX1

Subsystem: Brassinosteroid biosynthesis